EMBL GEMs Marinospirillum alkaliphilum DSM 21637: Transport, Inner Membrane
Organism: Marinospirillum alkaliphilum DSM 21637
135 reactions and 57 genes.
The model file names no subsystems; reactions are grouped by the subsystem or pathway that their identifiers have in BiGG, VMH, KEGG or MetaCyc, so a group may be only a fragment of its pathway.

- 2-Acyl-sn-glycero-3-phosphoethanolamine (n-C12:0) [periplasm] => 2-Acyl-sn-glycero-3-phosphoethanolamine (n-C12:0) [cytosol]. 2-Acyl-sn-glycero-3-phosphoethanolamine (n-C12:0) transporter via facilitated diffusion (periplasm), no gene assigned.
- 2-Acyl-sn-glycero-3-phosphoethanolamine (n-C14:0) [periplasm] => 2-Acyl-sn-glycero-3-phosphoethanolamine (n-C14:0) [cytosol]. 2-Acyl-sn-glycero-3-phosphoethanolamine (n-C14:0) transporter via facilitated diffusion (periplasm), no gene assigned.
- 2-Acyl-sn-glycero-3-phosphoethanolamine (n-C14:1) [periplasm] => 2-Acyl-sn-glycero-3-phosphoethanolamine (n-C14:1) [cytosol]. 2-Acyl-sn-glycero-3-phosphoethanolamine (n-C14:1) transporter via facilitated diffusion (periplasm), no gene assigned.
- 2-Acyl-sn-glycero-3-phosphoethanolamine (n-C16:0) [periplasm] => 2-Acyl-sn-glycero-3-phosphoethanolamine (n-C16:0) [cytosol]. 2-Acyl-sn-glycero-3-phosphoethanolamine (n-C16:0) transporter via facilitated diffusion (periplasm), no gene assigned.
- 2-Acyl-sn-glycero-3-phosphoethanolamine (n-C16:1) [periplasm] => 2-Acyl-sn-glycero-3-phosphoethanolamine (n-C16:1) [cytosol]. 2-Acyl-sn-glycero-3-phosphoethanolamine (n-C16:1) transporter via facilitated diffusion (periplasm), no gene assigned.
- 2-Acyl-sn-glycero-3-phosphoethanolamine (n-C18:0) [periplasm] => 2-Acyl-sn-glycero-3-phosphoethanolamine (n-C18:0) [cytosol]. 2-Acyl-sn-glycero-3-phosphoethanolamine (n-C18:0) transporter via facilitated diffusion (periplasm), no gene assigned.
- 2-Acyl-sn-glycero-3-phosphoethanolamine (n-C18:1) [periplasm] => 2-Acyl-sn-glycero-3-phosphoethanolamine (n-C18:1) [cytosol]. 2-Acyl-sn-glycero-3-phosphoethanolamine (n-C18:1) transporter via facilitated diffusion (periplasm), no gene assigned.
- 2-Acyl-sn-glycero-3-phosphoglycerol (n-C12:0) [periplasm] => 2-Acyl-sn-glycero-3-phosphoglycerol (n-C12:0) [cytosol]. 2-Acyl-sn-glycero-3-phosphoglycerol (n-C12:0) transporter via facilitated diffusion (periplasm), no gene assigned.
- 2-Acyl-sn-glycero-3-phosphoglycerol (n-C14:0) [periplasm] => 2-Acyl-sn-glycero-3-phosphoglycerol (n-C14:0) [cytosol]. 2-Acyl-sn-glycero-3-phosphoglycerol (n-C14:0) transporter via facilitated diffusion (periplasm), no gene assigned.
- 2-Acyl-sn-glycero-3-phosphoglycerol (n-C14:1) [periplasm] => 2-Acyl-sn-glycero-3-phosphoglycerol (n-C14:1) [cytosol]. 2-Acyl-sn-glycero-3-phosphoglycerol (n-C14:1) transporter via facilitated diffusion (periplasm), no gene assigned.
- 2-Acyl-sn-glycero-3-phosphoglycerol (n-C16:0) [periplasm] => 2-Acyl-sn-glycero-3-phosphoglycerol (n-C16:0) [cytosol]. 2-Acyl-sn-glycero-3-phosphoglycerol (n-C16:0) transporter via facilitated diffusion (periplasm), no gene assigned.
- 2-Acyl-sn-glycero-3-phosphoglycerol (n-C16:1) [periplasm] => 2-Acyl-sn-glycero-3-phosphoglycerol (n-C16:1) [cytosol]. 2-Acyl-sn-glycero-3-phosphoglycerol (n-C16:1) transporter via facilitated diffusion (periplasm), no gene assigned.
- 2-Acyl-sn-glycero-3-phosphoglycerol (n-C18:0) [periplasm] => 2-Acyl-sn-glycero-3-phosphoglycerol (n-C18:0) [cytosol]. 2-Acyl-sn-glycero-3-phosphoglycerol (n-C18:0) transporter via facilitated diffusion (periplasm), no gene assigned.
- 2-Acyl-sn-glycero-3-phosphoglycerol (n-C18:1) [periplasm] => 2-Acyl-sn-glycero-3-phosphoglycerol (n-C18:1) [cytosol]. 2-Acyl-sn-glycero-3-phosphoglycerol (n-C18:1) transporter via facilitated diffusion (periplasm), no gene assigned.
- H+ [periplasm] + 3,4-Dihydroxybenzoate [periplasm] <=> H+ [cytosol] + 3,4-Dihydroxybenzoate [cytosol]. 3,4DHBZ1t LPAREN pp RPAREN, no gene assigned.
- 3,4-Dihydroxy-trans-cinnamate [periplasm] <=> 3,4-Dihydroxy-trans-cinnamate [cytosol]. DHCINM transport via diffusion   periplasm, no gene assigned.
- H+ [periplasm] + 3-Methylbutanoic acid [periplasm] => H+ [cytosol] + 3-Methylbutanoic acid [cytosol]. H+/Isovalerate symport (periplasm), encoded by WP_072325171.1.
- Sodium [periplasm] + 3-Methylbutanoic acid [periplasm] => Sodium [cytosol] + 3-Methylbutanoic acid [cytosol]. Na+/Isovalerate symport (periplasm), encoded by WP_072325171.1.
- H+ [periplasm] + 4-Hydroxyphenylacetate [periplasm] => H+ [cytosol] + 4-Hydroxyphenylacetate [cytosol]. 4 hydroxyphenylacetate transport in via proton symport periplasm, no gene assigned.
- H+ [periplasm] + 4-Hydroxy-L-threonine [periplasm] <=> 4-Hydroxy-L-threonine [cytosol] + H+ [cytosol]. 4-hydroxy-L-threonine transport, no gene assigned.
- Acetoacetate [periplasm] + H+ [periplasm] <=> Acetoacetate [cytosol] + H+ [cytosol]. Acetoacetate transport via proton symport  (periplasm), no gene assigned.
- Acetaldehyde [periplasm] <=> Acetaldehyde [cytosol]. Acetaldehyde reversible transport (periplasm), spontaneous (no gene).
- O-Acetyl-L-serine [cytosol] => O-Acetyl-L-serine [periplasm]. O-Acetyl-L-serine export via facilitated transport, encoded by WP_072324742.1 or WP_084661991.1.
- Acetate [periplasm] + H+ [periplasm] <=> Acetate [cytosol] + H+ [cytosol]. Acetate reversible transport via proton symport (periplasm), encoded by WP_072325171.1.
- Acetate [periplasm] + Sodium [periplasm] <=> Acetate [cytosol] + Sodium [cytosol]. Na+/Acetate symport (periplasm), encoded by WP_072325171.1.
- Adenine [periplasm] + H+ [periplasm] <=> Adenine [cytosol] + H+ [cytosol]. Adenine transport via proton symport (reversible) (periplasm), encoded by WP_072326654.1.
- L-Alanine [periplasm] + H+ [periplasm] => L-Alanine [cytosol] + H+ [cytosol]. L-alanine transport in via proton symport (periplasm), no gene assigned.
- Allantoin [periplasm] + H+ [periplasm] <=> Allantoin [cytosol] + H+ [cytosol]. Allantoin transport in via proton symport (periplasm), no gene assigned.
- L-Arginine [cytosol] + H+ [periplasm] => H+ [cytosol] + L-Arginine [periplasm]. L-arginine transport out via proton antiport (cytoplasm to periplasm), encoded by WP_084662157.1.
- Arsenite [cytosol] + Sodium [periplasm] => Sodium [cytosol] + Arsenite [periplasm]. Arsenite transporter via sodium antiport (periplasm), encoded by WP_072327060.1.
- Butyrate (n-C4:0) [periplasm] + H+ [periplasm] <=> Butyrate (n-C4:0) [cytosol] + H+ [cytosol]. Butyrate transport via proton symport, reversible (periplasm), encoded by WP_072325171.1.
- Butyrate (n-C4:0) [periplasm] + Sodium [periplasm] => Butyrate (n-C4:0) [cytosol] + Sodium [cytosol]. Butyrate transport via sodium symport (periplasm), encoded by WP_072325171.1.
- H+ [periplasm] + Benzaldehyde [periplasm] => H+ [cytosol] + Benzaldehyde [cytosol]. Benzaldehyde transport in via proton symport (periplasm), no gene assigned.
- ATP [cytosol] + H2O [cytosol] + Calcium [periplasm] => ADP [cytosol] + Calcium [cytosol] + H+ [cytosol] + Phosphate [cytosol]. Calcium transport via ABC system (periplasm) (EC 3.6.3.8), encoded by WP_072325707.1.
- Catechol [periplasm] <=> Catechol [cytosol]. Catechol transport via diffusion   periplasm, no gene assigned.
- Phosphoenolpyruvate [cytosol] + N,N'-diacetylchitobiose [periplasm] => Diacetylchitobiose-6-phosphate [cytosol] + Pyruvate [cytosol]. Chitobiose transport via PEP:Pyr PTS (periplasm), encoded by WP_072325604.1.
- H+ [periplasm] + Pyruvate [periplasm] <=> H+ [cytosol] + Pyruvate [cytosol]. Pyruvate reversible transport via proton symport (periplasm), encoded by WP_072325171.1.
- Succinate [cytosol] + Citrate [periplasm] => Citrate [cytosol] + Succinate [periplasm]. Citrate transport via succinate antiport (periplasm), no gene assigned.
- CO2 [periplasm] <=> CO2 [cytosol]. CO2 transporter via diffusion (periplasm), spontaneous (no gene).
- L-Cysteine [cytosol] => L-Cysteine [periplasm]. L-cysteine export via facilitated transport, encoded by WP_072324742.1 or WP_084661991.1.
- Cytidine [periplasm] + H+ [periplasm] <=> Cytidine [cytosol] + H+ [cytosol]. Cytidine transport in via proton symport (periplasm), no gene assigned.
- 2-Dehydro-3-deoxy-D-gluconate [periplasm] + H+ [periplasm] <=> 2-Dehydro-3-deoxy-D-gluconate [cytosol] + H+ [cytosol]. 2-dehydro-3-deoxy-D-gluconate transport via proton symport, reversible (periplasm), no gene assigned.
- Ethanol [periplasm] <=> Ethanol [cytosol]. Ethanol reversible transport via diffusion (periplasm), spontaneous (no gene).
- ATP [cytosol] + CoA [cytosol] + H+ [periplasm] + Isobutyrate [periplasm] => AMP [cytosol] + H+ [cytosol] + Diphosphate [cytosol] + Isobutyryl-CoA [cytosol]. Fatty-acid--CoA ligase (isobutanoate transport via vectoral Co-A coupling), no gene assigned.
- Formaldehyde [periplasm] <=> Formaldehyde [cytosol]. Formaldehyde transport via diffusion (periplasm), spontaneous (no gene).
- Ferulate [periplasm] <=> Ferulate [cytosol]. Ferulate transport via diffusion   periplasm, no gene assigned.
- ATP [cytosol] + H2O [cytosol] + Glycerophosphoserine [periplasm] => ADP [cytosol] + Glycerophosphoserine [cytosol] + H+ [cytosol] + Phosphate [cytosol]. Sn-glycerol-3-phosphoserine transport via ABC system (periplasm), no gene assigned.
- 2 Phosphate [cytosol] + D-Glucose 6-phosphate [periplasm] => D-Glucose 6-phosphate [cytosol] + 2 Phosphate [periplasm]. Glucose-6-phosphate transport via phosphate antiport (periplasm), no gene assigned.
- Glycine betaine [periplasm] + H+ [periplasm] => Glycine betaine [cytosol] + H+ [cytosol]. Glycine betaine transport via proton symport (periplasm), no gene assigned.
- ATP [cytosol] + H2O [cytosol] + Glycerol 2-phosphate [periplasm] => ADP [cytosol] + Glycerol 2-phosphate [cytosol] + H+ [cytosol] + Phosphate [cytosol]. Sn-Glycerol 2-phosphate transport via ABC system (periplasm), no gene assigned.
- (R)-Glycerate [periplasm] + H+ [periplasm] <=> (R)-Glycerate [cytosol] + H+ [cytosol]. D-glycerate transport via proton symport, reversible (periplasm), no gene assigned.
- Glycolate [periplasm] + H+ [periplasm] <=> Glycolate [cytosol] + H+ [cytosol]. Glycolate transport via proton symport, reversible (periplasm), no gene assigned.
- Glycerol [cytosol] <=> Glycerol [periplasm]. Glycerol transport via channel (periplasm), spontaneous (no gene).
- Glycine [periplasm] + H+ [periplasm] => Glycine [cytosol] + H+ [cytosol]. Glycine transport in via proton symport (periplasm), no gene assigned.
- Sodium [periplasm] + Bicarbonate [periplasm] => Bicarbonate [cytosol] + Sodium [cytosol]. Bicarbonate transport (Na/HCO3 cotransport periplasme), encoded by WP_072325853.1 or WP_072326136.1.
- H2O [periplasm] <=> H2O [cytosol]. H2O transport via diffusion (periplasm), spontaneous (no gene).
- Hydrogen sulfide [cytosol] => Hydrogen sulfide [periplasm]. H2s transport (periplasm), spontaneous (no gene).
- H2 [periplasm] <=> H2 [cytosol]. Hydrogen transport diffusion (periplasm), spontaneous (no gene).
- 3-hydroxycinnamic acid [periplasm] + H+ [periplasm] <=> 3-hydroxycinnamic acid [cytosol] + H+ [cytosol]. 3-hydroxycinnamic acid transport via proton symport, reversible (periplasm), no gene assigned.
- L-Homoserine [cytosol] + H+ [periplasm] => H+ [cytosol] + L-Homoserine [periplasm]. L-homoserineserine efflux via proton symport, encoded by WP_072324872.1.
- 3-(3-hydroxy-phenyl)propionate [periplasm] + H+ [periplasm] <=> 3-(3-hydroxy-phenyl)propionate [cytosol] + H+ [cytosol]. 3-(3-hydroxyphenyl)propionate transport via proton symport, reversible (periplasm), no gene assigned.
- ATP [cytosol] + H2O [cytosol] + L-Isoleucine [periplasm] => ADP [cytosol] + H+ [cytosol] + L-Isoleucine [cytosol] + Phosphate [cytosol]. L-isoleucine transport via ABC system (periplasm), encoded by (WP_072324393.1 and WP_072324394.1 and WP_072324395.1 and WP_072324396.1 and WP_072324846.1) or (WP_072324400.1 and WP_072324403.1 and WP_072324404.1 and WP_072325888.1 and WP_072326974.1).
- H+ [cytosol] + Indole [cytosol] => H+ [periplasm] + Indole [periplasm]. Indole transport via proton symport, irreversible (periplasm), encoded by WP_084662132.1 or (WP_072325089.1 and WP_072326326.1) or (WP_072325089.1 and WP_072326325.1 and WP_072326326.1).
- ATP [cytosol] + H2O [cytosol] + Isethionic acid [periplasm] => ADP [cytosol] + H+ [cytosol] + Isethionic acid [cytosol] + Phosphate [cytosol]. Isethionate transport via ABC system (periplasm), encoded by WP_072325690.1 and WP_072325691.1 and WP_072325692.1.
- ATP [cytosol] + H2O [cytosol] + KDO(2)-lipid IV(A) [cytosol] => ADP [cytosol] + H+ [cytosol] + Phosphate [cytosol] + KDO(2)-lipid IV(A) [periplasm]. KDO(2)-lipid IV A transport via ABC system (periplasm), encoded by WP_072326142.1 or WP_072327029.1.
- Lactose [cytosol] + H+ [periplasm] => H+ [cytosol] + Lactose [periplasm]. Lactose transport via proton aniport (periplasm), encoded by WP_072326123.1.
- ATP [cytosol] + H2O [cytosol] + L-Leucine [periplasm] => ADP [cytosol] + H+ [cytosol] + L-Leucine [cytosol] + Phosphate [cytosol]. L-leucine transport via ABC system (periplasm), encoded by (WP_072324403.1 and WP_072324404.1 and WP_072325888.1 and WP_072326974.1) or (WP_072324393.1 and WP_072324394.1 and WP_072324395.1 and WP_072324396.1 and WP_072324846.1) or (WP_072324400.1 and WP_072324403.1 and WP_072324404.1 and WP_072325888.1 and WP_072326974.1).
- H+ [periplasm] + L-Lactate [periplasm] <=> H+ [cytosol] + L-Lactate [cytosol]. L-lactate reversible transport via proton symport (periplasm), no gene assigned.
- Melibiose [cytosol] + H+ [periplasm] => H+ [cytosol] + Melibiose [periplasm]. Melibiose transport in via antiport (periplasm), encoded by WP_072326123.1.
- Methanol [periplasm] <=> Methanol [cytosol]. Methanol reversible transport via diffusion (periplasm), spontaneous (no gene).
- ATP [cytosol] + H2O [cytosol] + L-Methionine [periplasm] => ADP [cytosol] + H+ [cytosol] + L-Methionine [cytosol] + Phosphate [cytosol]. L-methionine transport via ABC system (periplasm), encoded by (WP_072326661.1 and WP_072326662.1) or (WP_072326661.1 and WP_072326662.1 and WP_072326663.1).
- H+ [periplasm] + Mn2+ [periplasm] => H+ [cytosol] + Mn2+ [cytosol]. Manganese (Mn+2) transport in via proton symport (periplasm), no gene assigned.
- Nicotinate [periplasm] => Nicotinate [cytosol]. Nicotinic acid uptake (periplasm), no gene assigned.
- NMN [periplasm] => NMN [cytosol]. NMN permease (periplasm), no gene assigned.
- Formate [cytosol] + Oxalate [periplasm] <=> Oxalate [cytosol] + Formate [periplasm]. Oxalate:Formate antiporter (periplasm), encoded by WP_084661800.1.
- ATP [cytosol] + H2O [cytosol] + 1,2-didodecanoyl-sn-glycerol 3-phosphate [cytosol] => ADP [cytosol] + H+ [cytosol] + Phosphate [cytosol] + 1,2-didodecanoyl-sn-glycerol 3-phosphate [periplasm]. Phosphatidate transport via ABC system (n-C12:0, periplasm), encoded by WP_072326142.1 or WP_072327029.1.
- ATP [cytosol] + H2O [cytosol] + 1,2-ditetradecanoyl-sn-glycerol 3-phosphate [cytosol] => ADP [cytosol] + H+ [cytosol] + Phosphate [cytosol] + 1,2-ditetradecanoyl-sn-glycerol 3-phosphate [periplasm]. Phosphatidate transport via ABC system (n-C14:0, periplasm), encoded by WP_072326142.1 or WP_072327029.1.
- ATP [cytosol] + H2O [cytosol] + 1,2-ditetradec-7-enoyl-sn-glycerol 3-phosphate [cytosol] => ADP [cytosol] + H+ [cytosol] + Phosphate [cytosol] + 1,2-ditetradec-7-enoyl-sn-glycerol 3-phosphate [periplasm]. Phosphatidate transport via ABC system (n-C14:1, periplasm), encoded by WP_072326142.1 or WP_072327029.1.
- ATP [cytosol] + H2O [cytosol] + 1,2-dihexadecanoyl-sn-glycerol 3-phosphate [cytosol] => ADP [cytosol] + H+ [cytosol] + Phosphate [cytosol] + 1,2-dihexadecanoyl-sn-glycerol 3-phosphate [periplasm]. Phosphatidate transport via ABC system (n-C16:0, periplasm), encoded by WP_072326142.1 or WP_072327029.1.
- ATP [cytosol] + H2O [cytosol] + 1,2-dihexadec-9-enoyl-sn-glycerol 3-phosphate [cytosol] => ADP [cytosol] + H+ [cytosol] + Phosphate [cytosol] + 1,2-dihexadec-9-enoyl-sn-glycerol 3-phosphate [periplasm]. Phosphatidate transport via ABC system (n-C16:1, periplasm), encoded by WP_072326142.1 or WP_072327029.1.
- ATP [cytosol] + H2O [cytosol] + 1,2-dioctadecanoyl-sn-glycerol 3-phosphate [cytosol] => ADP [cytosol] + H+ [cytosol] + Phosphate [cytosol] + 1,2-dioctadecanoyl-sn-glycerol 3-phosphate [periplasm]. Phosphatidate transport via ABC system (n-C18:0, periplasm), encoded by WP_072326142.1 or WP_072327029.1.
- ATP [cytosol] + H2O [cytosol] + 1,2-dioctadec-11-enoyl-sn-glycerol 3-phosphate [cytosol] => ADP [cytosol] + H+ [cytosol] + Phosphate [cytosol] + 1,2-dioctadec-11-enoyl-sn-glycerol 3-phosphate [periplasm]. Phosphatidate transport via ABC system (n-C18:1, periplasm), encoded by WP_072326142.1 or WP_072327029.1.
- Sodium [periplasm] + Phenylacetic acid [periplasm] <=> Sodium [cytosol] + Phenylacetic acid [cytosol]. Phenylacetic acid transport via sodium symport MSF, no gene assigned.
- ATP [cytosol] + H2O [cytosol] + Phosphatidylethanolamine (didodecanoyl, n-C12:0) [cytosol] => ADP [cytosol] + H+ [cytosol] + Phosphate [cytosol] + Phosphatidylethanolamine (didodecanoyl, n-C12:0) [periplasm]. Phosphatidylethanolamine transport via ABC system (n-C12:0, periplasm), encoded by WP_072324880.1 or WP_072326142.1 or WP_072327029.1.
- ATP [cytosol] + H2O [cytosol] + Phosphatidylethanolamine (ditetradecanoyl, n-C14:0) [cytosol] => ADP [cytosol] + H+ [cytosol] + Phosphate [cytosol] + Phosphatidylethanolamine (ditetradecanoyl, n-C14:0) [periplasm]. Phosphatidylethanolamine transport via ABC system (n-C14:0, periplasm), encoded by WP_072326142.1 or WP_072327029.1.
- ATP [cytosol] + H2O [cytosol] + Phosphatidylethanolamine (ditetradec-7-enoyl, n-C14:1) [cytosol] => ADP [cytosol] + H+ [cytosol] + Phosphate [cytosol] + Phosphatidylethanolamine (ditetradec-7-enoyl, n-C14:1) [periplasm]. Phosphatidylethanolamine transport via ABC system (n-C14:1, periplasm), encoded by WP_072326142.1 or WP_072327029.1.
- ATP [cytosol] + H2O [cytosol] + Phosphatidylethanolamine (dihexadecanoyl, n-C16:0) [cytosol] => ADP [cytosol] + H+ [cytosol] + Phosphate [cytosol] + Phosphatidylethanolamine (dihexadecanoyl, n-C16:0) [periplasm]. Phosphatidylethanolamine transport via ABC system (n-C16:0, periplasm), encoded by WP_072324880.1 or WP_072326142.1 or WP_072327029.1.
- ATP [cytosol] + H2O [cytosol] + Phosphatidylethanolamine (dihexadec-9enoyl, n-C16:1) [cytosol] => ADP [cytosol] + H+ [cytosol] + Phosphate [cytosol] + Phosphatidylethanolamine (dihexadec-9enoyl, n-C16:1) [periplasm]. Phosphatidylethanolamine transport via ABC system (n-C16:1, periplasm), encoded by WP_072324880.1 or WP_072326142.1 or WP_072327029.1.
- ATP [cytosol] + H2O [cytosol] + Phosphatidylethanolamine (dioctadecanoyl, n-C18:0) [cytosol] => ADP [cytosol] + H+ [cytosol] + Phosphate [cytosol] + Phosphatidylethanolamine (dioctadecanoyl, n-C18:0) [periplasm]. Phosphatidylethanolamine transport via ABC system (n-C18:0, periplasm), encoded by WP_072324880.1 or WP_072326142.1 or WP_072327029.1.
- ATP [cytosol] + H2O [cytosol] + Phosphatidylethanolamine (dioctadec-11-enoyl, n-C18:1) [cytosol] => ADP [cytosol] + H+ [cytosol] + Phosphate [cytosol] + Phosphatidylethanolamine (dioctadec-11-enoyl, n-C18:1) [periplasm]. Phosphatidylethanolamine transport via ABC system (n-C18:1, periplasm), encoded by WP_072324880.1 or WP_072326142.1 or WP_072327029.1.
- ATP [cytosol] + H2O [cytosol] + Phosphatidylglycerol (didodecanoyl, n-C12:0) [cytosol] => ADP [cytosol] + H+ [cytosol] + Phosphate [cytosol] + Phosphatidylglycerol (didodecanoyl, n-C12:0) [periplasm]. Phosphatidylglycerol transport via ABC system (n-C12:0, periplasm), encoded by WP_072326142.1 or WP_072327029.1.
- ATP [cytosol] + H2O [cytosol] + Phosphatidylglycerol (ditetradecanoyl, n-C14:0) [cytosol] => ADP [cytosol] + H+ [cytosol] + Phosphate [cytosol] + Phosphatidylglycerol (ditetradecanoyl, n-C14:0) [periplasm]. Phosphatidylglycerol transport via ABC system (n-C14:0, periplasm), encoded by WP_072326142.1 or WP_072327029.1.
- ATP [cytosol] + H2O [cytosol] + Phosphatidylglycerol (ditetradec-7-enoyl, n-C14:1) [cytosol] => ADP [cytosol] + H+ [cytosol] + Phosphate [cytosol] + Phosphatidylglycerol (ditetradec-7-enoyl, n-C14:1) [periplasm]. Phosphatidylglycerol transport via ABC system (n-C14:1, periplasm), encoded by WP_072326142.1 or WP_072327029.1.
- ATP [cytosol] + H2O [cytosol] + Phosphatidylglycerol (dihexadecanoyl, n-C16:0) [cytosol] => ADP [cytosol] + H+ [cytosol] + Phosphate [cytosol] + Phosphatidylglycerol (dihexadecanoyl, n-C16:0) [periplasm]. Phosphatidylglycerol transport via ABC system (n-C16:0, periplasm), encoded by WP_072326142.1 or WP_072327029.1.
- ATP [cytosol] + H2O [cytosol] + Phosphatidylglycerol (dihexadec-9-enoyl, n-C16:1) [cytosol] => ADP [cytosol] + H+ [cytosol] + Phosphate [cytosol] + Phosphatidylglycerol (dihexadec-9-enoyl, n-C16:1) [periplasm]. Phosphatidylglycerol transport via ABC system (n-C16:1, periplasm), encoded by WP_072326142.1 or WP_072327029.1.
- ATP [cytosol] + H2O [cytosol] + Phosphatidylglycerol (dioctadecanoyl, n-C18:0) [cytosol] => ADP [cytosol] + H+ [cytosol] + Phosphate [cytosol] + Phosphatidylglycerol (dioctadecanoyl, n-C18:0) [periplasm]. Phosphatidylglycerol transport via ABC system (n-C18:0, periplasm), encoded by WP_072326142.1 or WP_072327029.1.
- ATP [cytosol] + H2O [cytosol] + Phosphatidylglycerol (dioctadec-11-enoyl, n-C18:1) [cytosol] => ADP [cytosol] + H+ [cytosol] + Phosphate [cytosol] + Phosphatidylglycerol (dioctadec-11-enoyl, n-C18:1) [periplasm]. Phosphatidylglycerol transport via ABC system (n-C18:1, periplasm), encoded by WP_072326142.1 or WP_072327029.1.
- ATP [cytosol] + H2O [cytosol] + Phosphatidylglycerophosphate (didodecanoyl, n-C12:0) [cytosol] => ADP [cytosol] + H+ [cytosol] + Phosphate [cytosol] + Phosphatidylglycerophosphate (didodecanoyl, n-C12:0) [periplasm]. Phosphatidylglycerophosphate transport via ABC system (n-C12:0, periplasm), encoded by WP_072324880.1 or WP_072326142.1 or WP_072327029.1.
- ATP [cytosol] + H2O [cytosol] + Phosphatidylglycerophosphate (ditetradecanoyl, n-C14:0) [cytosol] => ADP [cytosol] + H+ [cytosol] + Phosphate [cytosol] + Phosphatidylglycerophosphate (ditetradecanoyl, n-C14:0) [periplasm]. Phosphatidylglycerophosphate transport via ABC system (n-C14:0, periplasm), encoded by WP_072326142.1 or WP_072327029.1.
- ATP [cytosol] + H2O [cytosol] + Phosphatidylglycerophosphate (ditetradec-7-enoyl, n-C14:1) [cytosol] => ADP [cytosol] + H+ [cytosol] + Phosphate [cytosol] + Phosphatidylglycerophosphate (ditetradec-7-enoyl, n-C14:1) [periplasm]. Phosphatidylglycerophosphate transport via ABC system (n-C14:1, periplasm), encoded by WP_072326142.1 or WP_072327029.1.
- ATP [cytosol] + H2O [cytosol] + Phosphatidylglycerophosphate (dihexadecanoyl, n-C16:0) [cytosol] => ADP [cytosol] + H+ [cytosol] + Phosphate [cytosol] + Phosphatidylglycerophosphate (dihexadecanoyl, n-C16:0) [periplasm]. Phosphatidylglycerophosphate transport via ABC system (n-C16:0, periplasm), encoded by WP_072324880.1 or WP_072326142.1 or WP_072327029.1.
- ATP [cytosol] + H2O [cytosol] + Phosphatidylglycerophosphate (dihexadec-9-enoyl, n-C16:1) [cytosol] => ADP [cytosol] + H+ [cytosol] + Phosphate [cytosol] + Phosphatidylglycerophosphate (dihexadec-9-enoyl, n-C16:1) [periplasm]. Phosphatidylglycerophosphate transport via ABC system (n-C16:1, periplasm), encoded by WP_072324880.1 or WP_072326142.1 or WP_072327029.1.
- ATP [cytosol] + H2O [cytosol] + Phosphatidylglycerophosphate (dioctadecanoyl, n-C18:0) [cytosol] => ADP [cytosol] + H+ [cytosol] + Phosphate [cytosol] + Phosphatidylglycerophosphate (dioctadecanoyl, n-C18:0) [periplasm]. Phosphatidylglycerophosphate transport via ABC system (n-C18:0, periplasm), encoded by WP_072324880.1 or WP_072326142.1 or WP_072327029.1.
- ATP [cytosol] + H2O [cytosol] + Phosphatidylglycerophosphate (dioctadec-11-enoyl, n-C18:1) [cytosol] => ADP [cytosol] + H+ [cytosol] + Phosphate [cytosol] + Phosphatidylglycerophosphate (dioctadec-11-enoyl, n-C18:1) [periplasm]. Phosphatidylglycerophosphate transport via ABC system (n-C18:1, periplasm), encoded by WP_072324880.1 or WP_072326142.1 or WP_072327029.1.
- 3 Sodium [periplasm] + Phosphate [periplasm] => 3 Sodium [cytosol] + Phosphate [cytosol]. Phosphate transport in via three Na+ symporter (periplasm), encoded by WP_072325398.1.
- Propanal [cytosol] <=> Propanal [periplasm]. Propanal transport via channel (periplasm), no gene assigned.
- H+ [periplasm] + Propionate (n-C3:0) [periplasm] => H+ [cytosol] + Propionate (n-C3:0) [cytosol]. H+/Propionate symporter (periplasm), encoded by WP_072325171.1.
- Sodium [periplasm] + Propionate (n-C3:0) [periplasm] => Sodium [cytosol] + Propionate (n-C3:0) [cytosol]. Na+/Propionate symporter (periplasm), encoded by WP_072325171.1 or WP_072327127.1.
- ATP [cytosol] + H2O [cytosol] + L-Prolinylglycine [periplasm] => ADP [cytosol] + H+ [cytosol] + Phosphate [cytosol] + L-Prolinylglycine [cytosol]. L-Prolinylglycine (Pro-Gly) transport via ABC system (periplasm), no gene assigned.
- Sodium [periplasm] + L-Proline [periplasm] => Sodium [cytosol] + L-Proline [cytosol]. Na+/Proline-L symporter (periplasm), encoded by WP_072327127.1.
- ATP [cytosol] + H2O [cytosol] + Putrescine [periplasm] => ADP [cytosol] + H+ [cytosol] + Phosphate [cytosol] + Putrescine [cytosol]. Putrescine transport via ABC system (periplasm) (EC 3.6.3.31), encoded by (WP_072324640.1 and WP_072324641.1 and WP_072324642.1 and WP_072324876.1) or (WP_072324640.1 and WP_072324641.1 and WP_072324876.1 and WP_072327051.1).
- Pyridoxamine [periplasm] => Pyridoxamine [cytosol]. Pyridoxamine import, no gene assigned.
- Pyridoxine [periplasm] => Pyridoxine [cytosol]. Pyridoxine import, no gene assigned.
- Sodium [periplasm] + Pyruvate [periplasm] => Sodium [cytosol] + Pyruvate [cytosol]. Pyruvate transport via sodium symport, encoded by WP_072325171.1.
- ATP [cytosol] + H2O [cytosol] + Salmochelin-S4 [cytosol] => ADP [cytosol] + H+ [cytosol] + Phosphate [cytosol] + Salmochelin-S4 [periplasm]. Salmochelin S4 transport via ABC system periplasm, no gene assigned.
- ATP [cytosol] + H2O [cytosol] + Sulfite [periplasm] => ADP [cytosol] + H+ [cytosol] + Phosphate [cytosol] + Sulfite [cytosol]. Sulfite transport via ABC system (periplasm), encoded by WP_072324381.1 and WP_072324382.1 and WP_072324383.1 and WP_084661752.1.
- Phosphoenolpyruvate [cytosol] + Sucrose [periplasm] => Pyruvate [cytosol] + Sucrose 6-phosphate [cytosol]. Sucrose transport via PEP:Pyr  (periplasm), no gene assigned.
- Trans 4 Hydroxycinnamate [periplasm] <=> Trans 4 Hydroxycinnamate [cytosol]. T4HCINNM transport via diffusion  periplasm, no gene assigned.
- ATP [cytosol] + H2O [cytosol] + Taurine [periplasm] => ADP [cytosol] + H+ [cytosol] + Phosphate [cytosol] + Taurine [cytosol]. Taurine transport via ABC system (periplasm) (EC 3.6.3.36), encoded by WP_072325690.1 and WP_072325691.1 and WP_072325692.1.
- ATP [cytosol] + H2O [cytosol] + Thiamin [periplasm] => ADP [cytosol] + H+ [cytosol] + Phosphate [cytosol] + Thiamin [cytosol]. Thiamine transport via ABC system (periplasm), encoded by WP_084661762.1 and WP_084661764.1 and WP_084661830.1.
- ATP [cytosol] + H2O [cytosol] + L-Threonine [periplasm] => ADP [cytosol] + H+ [cytosol] + Phosphate [cytosol] + L-Threonine [cytosol]. L-threonine transport via ABC system (periplasm), encoded by WP_072324400.1 and WP_072324403.1 and WP_072324404.1 and WP_072325888.1 and WP_072326974.1.
- H+ [periplasm] + L-Tryptophan [periplasm] <=> H+ [cytosol] + L-Tryptophan [cytosol]. L-tryptophan reversible transport via proton symport (periplasm), no gene assigned.
- ATP [cytosol] + H2O [cytosol] + L-Valine [periplasm] => ADP [cytosol] + H+ [cytosol] + Phosphate [cytosol] + L-Valine [cytosol]. L-valine transport via ABC system (periplasm), encoded by (WP_072324393.1 and WP_072324394.1 and WP_072324395.1 and WP_072324396.1 and WP_072324846.1) or (WP_072324400.1 and WP_072324403.1 and WP_072324404.1 and WP_072325888.1 and WP_072326974.1).
- H+ [periplasm] + Xanthosine [periplasm] <=> H+ [cytosol] + Xanthosine [cytosol]. Xanthosine transport via proton symport (periplasm), no gene assigned.
- L-Arabinose [periplasm] + H+ [periplasm] <=> L-Arabinose [cytosol] + H+ [cytosol]. L-arabinose transport via proton symport (periplasm), encoded by WP_072324411.1.
- L-Arabinose [cytosol] + H+ [periplasm] => H+ [cytosol] + L-Arabinose [periplasm]. L-arabinose transport via proton antiport (periplasm), encoded by WP_072326123.1.
- H+ [periplasm] + Arsenate [periplasm] <=> Arsenate [cytosol] + H+ [cytosol]. Arsenate reversible transport via symport (periplasm), no gene assigned.
- Arsenate [cytosol] + Sodium [periplasm] => Sodium [cytosol] + Arsenate [periplasm]. Arsenate transporter via sodium antiport (periplasm), encoded by WP_072327060.1.
- 1,5-Diaminopentane [cytosol] + H+ [periplasm] + L-Lysine [periplasm] => H+ [cytosol] + L-Lysine [cytosol] + 1,5-Diaminopentane [periplasm]. Lysine/Cadaverine antiporter (periplasm), no gene assigned.
- L-Lysine [cytosol] + H+ [periplasm] => H+ [cytosol] + L-Lysine [periplasm]. L-lysine transport out via proton antiport (cytoplasm to periplasm), encoded by WP_084662157.1.
- ATP [cytosol] + H2O [cytosol] + L-Lysine [periplasm] => ADP [cytosol] + H+ [cytosol] + L-Lysine [cytosol] + Phosphate [cytosol]. L-lysine transport via ABC system (periplasm) (EC 3.6.3.21), encoded by WP_072326758.1 and WP_072326759.1 and WP_072326760.1 and WP_084662243.1.
- ATP [cytosol] + H2O [cytosol] + Chromate [periplasm] => ADP [cytosol] + H+ [cytosol] + Phosphate [cytosol] + Chromate [cytosol]. Chromate transport via ABC system (periplasm), encoded by WP_072324381.1 and WP_072324382.1 and WP_072324383.1 and WP_084661752.1.
- H+ [periplasm] + Chromate [cytosol] => H+ [cytosol] + Chromate [periplasm]. Chromate transport out via proton antiport (cytoplasm to periplasm), encoded by WP_072326322.1.
- H+ [periplasm] + D Arabinose [periplasm] => H+ [cytosol] + D Arabinose [cytosol]. D-arabinose transport via proton symport (periplasm), encoded by WP_072324411.1 or WP_072325076.1.
- H+ [periplasm] + D Arabinose [cytosol] => H+ [cytosol] + D Arabinose [periplasm]. D-arabinose transport via proton antiport (periplasm), encoded by WP_072326123.1.